Amino sugar and nucleotide sugar metabolism in Acinetobacter sp. N54.MGS-139
Subsystem of 1637509.0 (lanl/friendlyNets), a genome-scale metabolic model of Acinetobacter sp. N54.MGS-139. It holds 9 reactions and 8 genes.
The model file names no subsystems; reactions are grouped by the subsystem or pathway that their identifiers have in BiGG, VMH, KEGG or MetaCyc, so a group may be only a fragment of its pathway.

- NADP + UDP-MurNAc <=> UDP-N-acetylglucosamine enolpyruvate + NADPH + H+ in the cytosol. UDP-N-acetylmuramate:NADP+ oxidoreductase (EC 1.1.1.158, 1.3.1.98), encoded by WP_017480924.1.
- Chitobiose + H2O => 2 N-Acetyl-D-glucosamine in the cytosol. chitobiose N-acetylglucosaminohydrolase (EC 3.2.1.52), encoded by WP_017482035.1.
- D-Glucosamine1-phosphate + Acetyl-CoA => N-Acetyl-D-glucosamine1-phosphate + CoA + H+ in the cytosol. Acetyl-CoA:D-glucosamine-1-phosphate N-acetyltransferase (EC 2.3.1.157), encoded by WP_017398989.1 and WP_017398989.1.
- UTP + N-Acetyl-D-glucosamine1-phosphate => PPi + UDP-N-acetylglucosamine in the cytosol. UTP:N-acetyl-alpha-D-glucosamine-1-phosphate uridylyltransferase (EC 2.7.7.23), encoded by WP_017398989.1 and WP_017398989.1.
- H2O + UDP-N-acetylglucosamine => N-Acetyl-D-mannosamine + UDP in the cytosol. UDP-N-acetyl-D-glucosamine 2-epimerase (EC 3.2.1.183, 5.1.3.14), encoded by WP_017482352.1 or WP_017480592.1.
- UDP-N-acetylglucosamine <=> UDP-N-acetyl-D-mannosamine in the cytosol. UDP-N-acetyl-D-glucosamine 2-epimerase (EC 5.1.3.14), encoded by WP_017482352.1 or WP_017480592.1.
- UDP-N-acetylglucosamine + Phosphoenolpyruvate => Phosphate + UDP-N-acetylglucosamine enolpyruvate in the cytosol. Phosphoenolpyruvate:UDP-N-acetyl-D-glucosamine 1-carboxyvinyl-transferase (EC 2.5.1.7), encoded by WP_002115380.1.
- H2O + 2 NAD + UDP-N-acetylglucosamine <=> UDP-N-acetyl-D-glucosaminouronate + 2 NADH + 3 H+ in the cytosol. UDP-N-acetyl-D-glucosamine:NAD+ 6-oxidoreductase (EC 1.1.1.136), encoded by WP_017482358.1.
- D-Glucosamine1-phosphate <=> D-Glucosamine phosphate in the cytosol. D-Glucosamine 1-phosphate 1,6-phosphomutase (EC 5.4.2.10), encoded by WP_002121981.1.